Path2Models BMID000000142218: Fatty acid biosynthesis
Organism: Streptococcus pneumoniae SPN994038
42 reactions and 11 genes.
The model assigns no subsystems; reactions are grouped by the KEGG pathway of their KEGG reaction, so a group may be only a fragment of its pathway. Arrows are two-way because the pipeline did not curate directions.

reaction | equation | compartment | EC | gene rule | PMID
MNXR1835_i: Hexadecanoyl-[acyl-carrier protein]:malonyl-CoA C-acyltransferase(decarboxylating, oxoacyl- and enoyl-reducing) | H(+) + NADH(2-) + trans-Hexadec-2-enoyl-[acp] <-> NAD(+) + palmitoyl-[acyl-carrier protein] | intracellular | 1.3.1.9, 2.3.1.86 | SPN994038_03990 | -
MNXR36453_i: R07762 | CO(2) + 3-Oxostearoyl-[acp] + holo-[acyl-carrier protein] <-> carboxyacetyl-[acyl-carrier protein] + palmitoyl-[acyl-carrier protein] | intracellular | 2.3.1.179, 2.3.1.199, 2.3.1.41 | SPN994038_04020 | -
MNXR1836_i: Hexadecanoyl-[acyl-carrier protein:malonyl-CoA C-acyltransferase(decarboxylating, oxoacyl- and enoyl-reducing and thioester-hydrolysing) | H(+) + trans-Hexadec-2-enoyl-[acp] + NADPH <-> NADP(+) + palmitoyl-[acyl-carrier protein] | intracellular | 1.3.1.10, 2.3.1.85 | SPN994038_03990 | -
MNXR192_i: R07763 | H(+) + 3-Oxostearoyl-[acp] + NADPH <-> 3-Hydroxyoctadecanoyl-[acp] + NADP(+) | intracellular | 1.1.1.100 | SPN994038_04010 or SPN994038_07080 | -
MNXR148_i: R07764 | H2O + (2E)-Octadecenoyl-[acp] <-> 3-Hydroxyoctadecanoyl-[acp] | intracellular | 4.2.1.134 | SPN994038_04040 | -
MNXR190_i: (3R)-3-Hydroxypalmitoyl-[acyl-carrier-protein]:NADP+ oxidoreductase | H(+) + 3-oxopalmitoyl-[acyl-carrier protein] + NADPH <-> (3R)-3-Hydroxypalmitoyl-[acyl-carrier protein] + NADP(+) | intracellular | 1.1.1.100, 2.3.1.85, 2.3.1.86 | SPN994038_04010 or SPN994038_07080 | -
MNXR146_i: (3R)-3-Hydroxypalmitoyl-[acyl-carrier-protein] hydro-lyase | H2O + trans-Hexadec-2-enoyl-[acp] <-> (3R)-3-Hydroxypalmitoyl-[acyl-carrier protein] | intracellular | 2.3.1.85, 2.3.1.86, 4.2.1.59, 4.2.1.61 | SPN994038_04040 | -
MNXR188_i: (3R)-3-Hydroxytetradecanoyl-[acyl-carrier-protein]:NADP+ oxidoreductase | H(+) + 3-Oxotetradecanoyl-[acp] + NADPH <-> (3R)-3-Hydroxytetradecanoyl-[acyl-carrier protein] + NADP(+) | intracellular | 1.1.1.100, 2.3.1.85, 2.3.1.86 | SPN994038_04010 or SPN994038_07080 | -
MNXR144_i: (3R)-3-Hydroxypalmitoyl-[acyl-carrier-protein] hydro-lyase | H2O + trans-Tetradec-2-enoyl-[acp] <-> (3R)-3-Hydroxytetradecanoyl-[acyl-carrier protein] | intracellular | 2.3.1.85, 2.3.1.86, 4.2.1.59, 4.2.1.61 | SPN994038_04040 | -
MNXR186_i: (3R)-3-Hydroxydodecanoyl-[acyl-carrier-protein]:NADP+ oxidoreductase | H(+) + 3-Oxododecanoyl-[acp] + NADPH <-> (R)-3-Hydroxydodecanoyl-[acp] + NADP(+) | intracellular | 1.1.1.100, 2.3.1.85, 2.3.1.86 | SPN994038_04010 or SPN994038_07080 | -
MNXR142_i: (3R)-3-Hydroxybutanoyl-[acyl-carrier-protein] hydro-lyase | H2O + trans-Dodec-2-enoyl-[acp] <-> (R)-3-Hydroxydodecanoyl-[acp] | intracellular | 2.3.1.85, 2.3.1.86, 4.2.1.58, 4.2.1.59, 4.2.1.60, 4.2.1.61 | SPN994038_04040 | -
MNXR185_i: (3R)-3-Hydroxydecanoyl-[acyl-carrier-protein]:NADP+ oxidoreductase | H(+) + 3-Oxodecanoyl-[acp] + NADPH <-> (3R)-3-Hydroxydecanoyl-[acyl-carrier protein] + NADP(+) | intracellular | 1.1.1.100, 2.3.1.85, 2.3.1.86 | SPN994038_04010 or SPN994038_07080 | -
MNXR141_i: (3R)-3-Hydroxybutanoyl-[acyl-carrier-protein] hydro-lyase | H2O + trans-Dec-2-enoyl-[acp] <-> (3R)-3-Hydroxydecanoyl-[acyl-carrier protein] | intracellular | 2.3.1.85, 2.3.1.86, 4.2.1.58, 4.2.1.59, 4.2.1.60, 4.2.1.61 | SPN994038_04040 | -
MNXR196_i: (3R)-3-Hydroxyoctanoyl-[acyl-carrier-protein]:NADP+ oxidoreductase | H(+) + 3-Oxooctanoyl-[acp] + NADPH <-> (3R)-3-Hydroxyoctanoyl-[acyl-carrier protein] + NADP(+) | intracellular | 1.1.1.100, 2.3.1.85, 2.3.1.86 | SPN994038_04010 or SPN994038_07080 | -
MNXR152_i: (3R)-3-Hydroxybutanoyl-[acyl-carrier-protein] hydro-lyase | H2O + trans-Oct-2-enoyl-[acp] <-> (3R)-3-Hydroxyoctanoyl-[acyl-carrier protein] | intracellular | 2.3.1.85, 2.3.1.86, 4.2.1.58, 4.2.1.59, 4.2.1.61 | SPN994038_04040 | -
MNXR195_i: (3R)-3-Hydroxyhexanoyl-[acyl-carrier-protein]:NADP+ oxidoreductase | H(+) + 3-Oxohexanoyl-[acp] + NADPH <-> (R)-3-Hydroxyhexanoyl-[acp] + NADP(+) | intracellular | 1.1.1.100, 2.3.1.85, 2.3.1.86 | SPN994038_04010 or SPN994038_07080 | -
MNXR151_i: (3R)-3-Hydroxybutanoyl-[acyl-carrier-protein] hydro-lyase | H2O + trans-Hex-2-enoyl-[acp] <-> (R)-3-Hydroxyhexanoyl-[acp] | intracellular | 2.3.1.85, 2.3.1.86, 4.2.1.58, 4.2.1.59 | SPN994038_04040 | -
MNXR15709_i: (3R)-3-Hydroxybutanoyl-[acyl-carrier protein]:NADP+ oxidoreductase | H(+) + acetoacetyl-[acyl-carrier protein] + NADPH <-> NADP(+) + (3R)-3-Hydroxybutanoyl-[acyl-carrier protein] | intracellular | 1.1.1.100, 2.3.1.85, 2.3.1.86 | SPN994038_04010 or SPN994038_07080 | -
MNXR7646_i: (3R)-3-Hydroxybutanoyl-[acyl-carrier-protein] hydro-lyase | H2O + But-2-enoyl-[acyl-carrier protein] <-> (3R)-3-Hydroxybutanoyl-[acyl-carrier protein] | intracellular | 4.2.1.58, 4.2.1.59 | SPN994038_04040 | -
MNXR1832_i: Tetradecanoyl-[acyl-carrier protein]:malonyl-CoA C-acyltransferase(decarboxylating, oxoacyl- and enoyl-reducing and thioester-hydrolysing) | H(+) + trans-Tetradec-2-enoyl-[acp] + NADPH <-> NADP(+) + myristoyl-[acyl-carrier protein] | intracellular | 1.3.1.10, 2.3.1.85 | SPN994038_03990 | -
MNXR1831_i: Tetradecanoyl-[acyl-carrier protein]:malonyl-CoA C-acyltransferase(decarboxylating, oxoacyl- and enoyl-reducing) | H(+) + NADH(2-) + trans-Tetradec-2-enoyl-[acp] <-> myristoyl-[acyl-carrier protein] + NAD(+) | intracellular | 1.3.1.9, 2.3.1.86 | SPN994038_03990 | -
MNXR36129_i: Tetradecanoyl-[acyl-carrier protein]:malonyl-[acyl-carrier-protein] C-acyltransferase (decarboxylating) | CO(2) + 3-oxopalmitoyl-[acyl-carrier protein] + holo-[acyl-carrier protein] <-> carboxyacetyl-[acyl-carrier protein] + myristoyl-[acyl-carrier protein] | intracellular | 2.3.1.179, 2.3.1.180, 2.3.1.41, 2.3.1.85, 2.3.1.86 | SPN994038_04020 | -
MNXR36022_i: Acyl-[acyl-carrier-protein]:malonyl-[acyl-carrier-protein] C-acyltransferase (decarboxylating) | acetyl-[acyl-carrier protein] + carboxyacetyl-[acyl-carrier protein] <-> acetoacetyl-[acyl-carrier protein] + CO(2) + holo-[acyl-carrier protein] | intracellular | 2.3.1.179, 2.3.1.180, 2.3.1.41, 2.3.1.85, 2.3.1.86 | SPN994038_03970 or SPN994038_04020 | -
MNXR35617_i: acetyl-CoA:[acyl-carrier-protein] S-acetyltransferase | CoA + acetyl-[acyl-carrier protein] <-> acetyl-CoA(4-) + holo-[acyl-carrier protein] | intracellular | 2.3.1.179, 2.3.1.180, 2.3.1.38, 2.3.1.41, 2.3.1.85, 2.3.1.86 | SPN994038_03970 | -
MNXR54913_i: dodecanoyl-[acyl-carrier-protein]:malonyl-[acyl-carrier-protein] C-acyltransferase (decarboxylating) | CO(2) + 3-Oxotetradecanoyl-[acp] + holo-[acyl-carrier protein] <-> carboxyacetyl-[acyl-carrier protein] + a dodecanoyl-[acp] | intracellular | 2.3.1.179, 2.3.1.180, 2.3.1.41, 2.3.1.85, 2.3.1.86 | SPN994038_04020 | -
MNXR55308_i: Dodecanoyl-[acyl-carrier protein]:malonyl-CoA C-acyltransferase(decarboxylating, oxoacyl- and enoyl-reducing) | H(+) + NADH(2-) + trans-Dodec-2-enoyl-[acp] <-> a dodecanoyl-[acp] + NAD(+) | intracellular | 1.3.1.9, 2.3.1.86 | SPN994038_03990 | -
MNXR55309_i: Dodecanoyl-[acyl-carrier protein]: malonyl-CoA C-acyltransferase(decarboxylating, oxoacyl- and enoyl-reducing and thioester-hydrolysing) | H(+) + trans-Dodec-2-enoyl-[acp] + NADPH <-> NADP(+) + a dodecanoyl-[acp] | intracellular | 1.3.1.10, 2.3.1.85 | SPN994038_03990 | -
MNXR1826_i: Decanoyl-[acyl-carrier protein]:malonyl-CoA C-acyltransferase(decarboxylating, oxoacyl- and enoyl-reducing and thioester-hydrolysing) | H(+) + trans-Dec-2-enoyl-[acp] + NADPH <-> decanoyl-[acyl-carrier protein] + NADP(+) | intracellular | 1.3.1.10, 2.3.1.85 | SPN994038_03990 | -
MNXR1825_i: Decanoyl-[acyl-carrier protein]:malonyl-CoA C-acyltransferase(decarboxylating, oxoacyl- and enoyl-reducing) | H(+) + NADH(2-) + trans-Dec-2-enoyl-[acp] <-> decanoyl-[acyl-carrier protein] + NAD(+) | intracellular | 1.3.1.9, 2.3.1.86 | SPN994038_03990 | -
MNXR36128_i: Decanoyl-[acyl-carrier protein]:malonyl-[acyl-carrier-protein] C-acyltransferase (decarboxylating) | CO(2) + 3-Oxododecanoyl-[acp] + holo-[acyl-carrier protein] <-> decanoyl-[acyl-carrier protein] + carboxyacetyl-[acyl-carrier protein] | intracellular | 2.3.1.179, 2.3.1.180, 2.3.1.41, 2.3.1.85, 2.3.1.86 | SPN994038_04020 | -
MNXR36127_i: Octanoyl-[acyl-carrier protein]:malonyl-[acyl-carrier-protein] C-acyltransferase (decarboxylating) | CO(2) + 3-Oxodecanoyl-[acp] + holo-[acyl-carrier protein] <-> carboxyacetyl-[acyl-carrier protein] + octanoyl-[acyl-carrier protein] | intracellular | 2.3.1.179, 2.3.1.180, 2.3.1.41, 2.3.1.85, 2.3.1.86 | SPN994038_04020 | -
MNXR36126_i: hexanoyl-[acyl-carrier protein]:malonyl-[acyl-carrier-protein] C-acyltransferase (decarboxylating) | CO(2) + 3-Oxooctanoyl-[acp] + holo-[acyl-carrier protein] <-> carboxyacetyl-[acyl-carrier protein] + Hexanoyl-[acp] | intracellular | 2.3.1.179, 2.3.1.180, 2.3.1.41, 2.3.1.85, 2.3.1.86 | SPN994038_04020 | -
MNXR1845_i: Hexanoyl-[acyl-carrier protein]:malonyl-CoA C-acyltransferase(decarboxylating, oxoacyl- and enoyl-reducing) | H(+) + NADH(2-) + trans-Hex-2-enoyl-[acp] <-> Hexanoyl-[acp] + NAD(+) | intracellular | 1.3.1.9, 2.3.1.86 | SPN994038_03990 | -
MNXR1846_i: Hexanoyl-[acyl-carrier protein]:oxoacyl- and enoyl-reducing and thioester-hydrolysing) | H(+) + trans-Hex-2-enoyl-[acp] + NADPH <-> Hexanoyl-[acp] + NADP(+) | intracellular | 1.3.1.10, 2.3.1.85 | SPN994038_03990 | -
MNXR1848_i: Octanoyl-[acyl-carrier protein]:malonyl-CoA C-acyltransferase(decarboxylating, oxoacyl- and enoyl-reducing and thioester-hydrolysing) | H(+) + trans-Oct-2-enoyl-[acp] + NADPH <-> NADP(+) + octanoyl-[acyl-carrier protein] | intracellular | 1.3.1.10, 2.3.1.85 | SPN994038_03990 | -
MNXR1844_i: Butyryl-[acyl-carrier protein]:malonyl-CoA C-acyltransferase(decarboxylating, oxoacyl- and enoyl-reducing and thioester-hydrolysing) | H(+) + But-2-enoyl-[acyl-carrier protein] + NADPH <-> Butyryl-[acp] + NADP(+) | intracellular | 1.3.1.10 | SPN994038_03990 | -
MNXR1843_i: Butyryl-[acyl-carrier protein]:malonyl-CoA C-acyltransferase(decarboxylating, oxoacyl- and enoyl-reducing) | H(+) + NADH(2-) + But-2-enoyl-[acyl-carrier protein] <-> Butyryl-[acp] + NAD(+) | intracellular | 1.3.1.9, 2.3.1.86 | SPN994038_03990 | -
MNXR36125_i: butyryl-[acyl-carrier protein]:malonyl-[acyl-carrier-protein] C-acyltransferase (decarboxylating) | CO(2) + 3-Oxohexanoyl-[acp] + holo-[acyl-carrier protein] <-> carboxyacetyl-[acyl-carrier protein] + Butyryl-[acp] | intracellular | 2.3.1.179, 2.3.1.180, 2.3.1.41, 2.3.1.85, 2.3.1.86 | SPN994038_04020 | -
MNXR35619_i: Malonyl-CoA:[acyl-carrier-protein] S-malonyltransferase | CoA + carboxyacetyl-[acyl-carrier protein] <-> malonyl-CoA(5-) + holo-[acyl-carrier protein] | intracellular | 2.3.1.0, 2.3.1.39, 2.3.1.85, 2.3.1.86 | SPN994038_04000 | -
MNXR358_i: Acetyl-CoA:carbon-dioxide ligase (ADP-forming) | H(+) + malonyl-CoA(5-) + ADP + phosphate <-> acetyl-CoA(4-) + ATP + bicarbonate | intracellular | 6.4.1.2 | SPN994038_04030 or SPN994038_04050 or SPN994038_04060 or SPN994038_04070 | -
MNXR1847_i: Octanoyl-[acyl-carrier protein]:malonyl-CoA C-acyltransferase(decarboxylating, oxoacyl- and enoyl-reducing) | H(+) + NADH(2-) + trans-Oct-2-enoyl-[acp] <-> NAD(+) + octanoyl-[acyl-carrier protein] | intracellular | 1.3.1.9, 2.3.1.86 | SPN994038_03990 | -
MNXR1839_i: R07765 | H(+) + NADH(2-) + (2E)-Octadecenoyl-[acp] <-> Octadecanoyl-[acyl-carrier protein] + NAD(+) | intracellular | 1.3.1.93 | SPN994038_03990 | -